Pathway: Degradation of aromatic compounds - Arcobacter venerupis
KEGG pathway avp01220
Organism: Arcobacter venerupis (Prokaryotes > Bacteria > Campylobacterota > Arcobacter)
Derived from the reference map by orthology, which does not show that the pathway is active here.
Class: Pathway map

[Reactions]
  2-Hydroxymuconate <=> gamma-Oxalocrotonate (R03966, EC 5.3.2.6). Catalysed by 4-oxalocrotonate tautomerase: AVENP_2046.
  4-Hydroxy-2-oxopentanoate => Pyruvate + Acetaldehyde. Acetaldehyde + Pyruvate <=> 4-Hydroxy-2-oxopentanoate (R00750, EC 4.1.3.39). Catalysed by 4-hydroxy 2-oxovalerate aldolase: AVENP_1160.
  2-Hydroxy-5-methyl-cis,cis-muconate <=> 2-Oxo-5-methyl-cis-muconate (R05389, EC 5.3.2.6). Catalysed by 4-oxalocrotonate tautomerase: AVENP_2046.
  2-Hydroxy-5-carboxymethylmuconate semialdehyde => 5-Carboxymethyl-2-hydroxymuconate. 2-Hydroxy-5-carboxymethylmuconate semialdehyde + NAD+ + H2O <=> 5-Carboxymethyl-2-hydroxymuconate + NADH + H+ (R04418, EC 1.1.1.312). Catalysed by 2-hydroxy-4-carboxymuconate semialdehyde hemiacetal dehydrogenase: ligC (AVENP_2163).
  4-Hydroxybenzoate => 3,4-Dihydroxybenzoate. 4-Hydroxybenzoate + Oxygen + NADPH + H+ <=> 3,4-Dihydroxybenzoate + NADP+ + H2O (R01298, EC 1.14.13.2). Catalysed by p-hydroxybenzoate 3-monooxygenase: AVENP_2150.
  2-Hydroxy-5-carboxymethylmuconate semialdehyde => 5-Carboxymethyl-2-hydroxymuconate. 2-Hydroxy-5-carboxymethylmuconate semialdehyde + NADP+ + H2O <=> 5-Carboxymethyl-2-hydroxymuconate + NADPH + H+ (R04419, EC 1.1.1.312). Catalysed by 2-hydroxy-4-carboxymuconate semialdehyde hemiacetal dehydrogenase: ligC.
  Phenol => 4-Hydroxybenzoate. 4-Hydroxybenzoate <=> Phenol + CO2 (R01238, EC 4.1.1.61). Catalysed by flavin prenyltransferase: ubiX (AVENP_1866).
